One subsystem of Geobacter sulfurreducens PCA SEED model (ModelSEED/ProjectNotebooks), a genome-scale metabolic model of Geobacter sulfurreducens PCA: 8 reactions and 8 genes.

reaction | equation | compartment | EC | gene rule | PMID
N2-Acetyl-L-ornithine:2-oxoglutarate aminotransferase | 2-Oxoglutarate + N-Acetylornithine <-> L-Glutamate + 2-Acetamido-5-oxopentanoate | cytosol | 2.6.1.11 | peg.151 | -
N2-Acetyl-L-ornithine:L-glutamate N-acetyltransferase | L-Glutamate + N-Acetylornithine <-> Ornithine + N-Acetyl-L-glutamate | cytosol | 2.3.1.35 | peg.2036 | -
Carbamoyl-phosphate:L-ornithine carbamoyltransferase | Ornithine + Carbamoylphosphate -> Phosphate + 2 H+ + Citrulline | cytosol | 2.1.3.3 | peg.152 | -
L-Citrulline:L-aspartate ligase (AMP-forming) | ATP + L-Aspartate + Citrulline <-> PPi + AMP + L-Argininosuccinate | cytosol | 6.3.4.5 | peg.153 | -
N-(L-Argininosuccinate) arginie-lyase | L-Argininosuccinate <-> L-Arginine + Fumarate | cytosol | 4.3.2.1 | peg.156 | -
ATP:N-acetyl-L-glutamate 5-phosphotransferase | ATP + H+ + N-Acetyl-L-glutamate <-> ADP + n-acetylglutamyl-phosphate | cytosol | 2.7.2.8 | peg.150 | -
N-Acetyl-L-glutamate-5-semialdehyde:NADP+ 5-oxidoreductase | NADPH + n-acetylglutamyl-phosphate -> NADP + Phosphate + 2-Acetamido-5-oxopentanoate | cytosol | 1.2.1.38 | peg.2854 | -
Acetyl-CoA:L-glutamate N-acetyltransferase | Acetyl-CoA + L-Glutamate -> CoA + H+ + N-Acetyl-L-glutamate | cytosol | 2.3.1.1 | (peg.2036) or (peg.2048) | -

Subsystem: Arginine Biosynthesis